Beta-alanine metabolism in Escherichia coli O104 H4 str Ec12 0466
Subsystem of AGORA2 Escherichia coli O104 H4 str Ec12 0466, a genome-scale metabolic model of Escherichia coli O104 H4 str Ec12 0466, version 2.01. It holds 8 reactions and 19 genes.

reaction | equation | compartment | EC | gene rule | PMID
Aminobutyraldehyde Dehydrogenase | 4-Aminobutanal + Water + Nicotinamide adenine dinucleotide -> 4-Aminobutanoate + 2 proton + Nicotinamide adenine dinucleotide - reduced | cytosol | 1.2.1.-, 1.2.1.19, 1.2.1.3 | (WP_000115944.1 or WP_000183978.1 or WP_000153502.1 or WP_001075711.1) or AK818_RS01165 or (WP_000799956.1 or AK818_RS12905 or WP_001289162.1) or AK818_RS01015 | -
4-Aminobutyraldehyde:nad[c]+ oxidoreductase | 4-Aminobutanal + Water + Nicotinamide adenine dinucleotide phosphate <-> 4-Aminobutanoate + 2 proton + Nicotinamide adenine dinucleotide phosphate - reduced | cytosol | 1.2.1.3 | WP_000183978.1 or WP_000115944.1 or WP_000153502.1 or WP_001075711.1 | -
Aspartate 1-Decarboxylase | L-aspartate + proton -> beta-alanine + Carbon dioxide | cytosol | 4.1.1.11, 4.1.1.15 | 1240779.3.3910.peg | -
beta-Alanyl-N(pai)-methyl-L-histidine hydrolase | Anserine + Water <-> 3-Methylhistidine + beta-alanine | cytosol | - | WP_000444561.1 | -
N-(D-1-carboxyethyl)-beta-alanine:NAD+ oxidoreductase(beta-alanine-forming) | beta-Alanopine + Water + Nicotinamide adenine dinucleotide <-> beta-alanine + proton + Nicotinamide adenine dinucleotide - reduced + Pyruvate | cytosol | - | WP_000624375.1 or AK818_RS14325 or AK818_RS19135 | -
N-Acetyl-beta-alanine amidohydrolase | Water + N-Acetyl-beta-alanine <-> Acetate + beta-alanine | cytosol | - | WP_000271147.1 or AK818_RS22290 or WP_001307408.1 | -
beta-Alanyl-CoA cmmonia-lyase | beta-Alanyl-CoA <-> proton + Ammonium + acryloyl-CoA(4-) | cytosol | - | WP_001230081.1 or AK818_RS16215 | -
Beta-Aminopropion Aldehyde:NAD+ Oxidoreductase | beta-Aminopropion aldehyde + Water + Nicotinamide adenine dinucleotide -> beta-alanine + 2 proton + Nicotinamide adenine dinucleotide - reduced | cytosol | - | (WP_000183978.1 or WP_000115944.1 or WP_000153502.1 or WP_001075711.1) or AK818_RS01015 | -

Genes: WP_000115944.1, WP_000183978.1, WP_000153502.1, WP_001075711.1, AK818_RS01165, WP_000799956.1, AK818_RS12905, WP_001289162.1, AK818_RS01015, 1240779.3.3910.peg, WP_001230081.1, AK818_RS16215, WP_000444561.1, WP_000624375.1, AK818_RS14325, AK818_RS19135, WP_000271147.1, AK818_RS22290, WP_001307408.1